Inositol phosphate metabolism in Bacillus anthracis str. 'Ames Ancestor'
Subsystem of Bacillus anthracis str. 'Ames Ancestor' (ModelSEED/ProjectNotebooks), a genome-scale metabolic model of Bacillus anthracis str. 'Ames Ancestor'. It holds 6 reactions and 5 genes.
The model file names no subsystems; reactions are grouped by the subsystem or pathway that their identifiers have in BiGG, VMH, KEGG or MetaCyc, so a group may be only a fragment of its pathway.

reaction | equation | compartment | EC | gene rule | PMID
rxn00881: myo-Inositol 1-phosphate phosphahydrolase | Inositol 1-phosphate + H2O → L-Inositol + Phosphate + H+ | cytosol | 3.1.3.25 | peg_4140 | -
rxn00882: myo-Inositol 4-phosphate phosphahydrolase | H2O + Inositol 4-phosphate → L-Inositol + Phosphate + H+ | cytosol | 3.1.3.25 | peg_4140 | -
rxn02007: 2,4,6/3,5-Pentahydroxycyclohexanone hydro-lyase | 2-Inosose → DKDI + H2O | cytosol | 4.2.1.44 | peg_5623 | -
rxn12147 | DKDI + H2O → 5-Deoxy glucuronic acid + H+ | cytosol | 3.7.1.-, 3.7.1.22 | peg_2621 | -
rxn12146 | 5-Deoxy glucuronic acid ⇌ DKH | cytosol | 5.3.1.- | peg_2623 | -
rxn01176: 5-Dehydro-2-deoxy-D-glyconate-6-phosphate | DKHP ⇌ Glycerone-phosphate + 3-Oxopropanoate | cytosol | 4.1.2.29 | peg_2622 | -

Genes: peg_2623, peg_2621, peg_4140, peg_5623, peg_2622